# One carbon pool by folate - Staphylococcus aureus subsp. aureus SA40 (CA-MRSA)
KEGG pathway saus00670
Organism: Staphylococcus aureus subsp. aureus SA40 (CA-MRSA) (Prokaryotes > Bacteria > Bacilli > Staphylococcus)
Genes are placed on KEGG's reference pathway by orthology. The organism may not use every step.
Class: Metabolism > Metabolism of cofactors and vitamins

C1-unit interconversion, prokaryotes (module M00140, complete in this genome):
(1) Tetrahydrofolate <=> 5,10-Methylenetetrahydrofolate. 5,10-Methylenetetrahydrofolate + Glycine + H2O <=> Tetrahydrofolate + L-Serine (R00945, EC 2.1.2.1). Catalysed by glycine hydroxymethyltransferase: glyA (SA40_1872).
(2) 5,10-Methylenetetrahydrofolate <=> 5,10-Methenyltetrahydrofolate. 5,10-Methylenetetrahydrofolate + NADP+ <=> 5,10-Methenyltetrahydrofolate + NADPH (R01220, EC 1.5.1.5). Catalysed by methylenetetrahydrofolate dehydrogenase (NADP+) / methenyltetrahydrofolate cyclohydrolase: folD (SA40_0934).
(3) 5,10-Methenyltetrahydrofolate <=> 10-Formyltetrahydrofolate. 5,10-Methenyltetrahydrofolate + H2O <=> 10-Formyltetrahydrofolate + H+ (R01655, EC 3.5.4.9). Catalysed by methylenetetrahydrofolate dehydrogenase (NADP+) / methenyltetrahydrofolate cyclohydrolase: folD.
(4) 10-Formyltetrahydrofolate <=> Tetrahydrofolate. Tetrahydrofolate + Formate + ATP <=> ADP + Orthophosphate + 10-Formyltetrahydrofolate (R00943, EC 6.3.4.3). Catalysed by formate--tetrahydrofolate ligase: fhs (SA40_1594).

Betaine biosynthesis, choline => betaine (module M00555, complete in this genome):
(1) Choline => Betaine aldehyde. Choline + Acceptor <=> Betaine aldehyde + Reduced acceptor (R01025, EC 1.1.99.1). Catalysed by choline dehydrogenase: cudB (SA40_2366).
(2) Betaine aldehyde => Betaine. Betaine aldehyde + NAD+ + H2O <=> Betaine + NADH + 2 H+ (R02565, EC 1.2.1.8). Catalysed by betaine-aldehyde dehydrogenase: cudA (SA40_2367). Alternatively: Betaine aldehyde + NADP+ + H2O <=> Betaine + NADPH + 2 H+ (R02566, EC 1.2.1.8). Catalysed by betaine-aldehyde dehydrogenase: cudA.

Further reactions:
* L-Cystathionine => L-Cysteine. L-Cystathionine + H2O <=> L-Cysteine + Ammonia + 2-Oxobutanoate (R01001, EC 4.4.1.1). Catalysed by cystathionine gamma-lyase / homocysteine desulfhydrase: SA40_0399.
* L-Methionine => S-Adenosyl-L-methionine. Orthophosphate + Diphosphate + S-Adenosyl-L-methionine <=> ATP + L-Methionine + H2O (R00177, EC 2.5.1.6). Catalysed by S-adenosylmethionine synthetase: SA40_1647.
* 5-Methyltetrahydrofolate <=> Tetrahydrofolate. 5-Methyltetrahydrofolate + L-Homocysteine <=> Tetrahydrofolate + L-Methionine (R00946, EC 2.1.1.13). Catalysed by methionine synthase / methylenetetrahydrofolate reductase (NADH): SA40_0313.
* Tetrahydrofolate <=> 5,10-Methylenetetrahydrofolate. [Protein]-S8-aminomethyldihydrolipoyllysine + Tetrahydrofolate <=> Dihydrolipoylprotein + 5,10-Methylenetetrahydrofolate + Ammonia (R04125, EC 2.1.2.10). Catalysed by glycine cleavage system T protein (aminomethyltransferase): gcvT (SA40_1408).
* 5,10-Methylenetetrahydrofolate <=> Dihydrofolate. dUMP + 5,10-Methylenetetrahydrofolate <=> Dihydrofolate + dTMP (R02101, EC 2.1.1.45). Catalysed by thymidylate synthase: thyA (SA40_1302).
* Dihydrofolate <=> Tetrahydrofolate. Tetrahydrofolate + NAD+ <=> Dihydrofolate + NADH + H+ (R00936, EC 1.5.1.3). Catalysed by dihydrofolate reductase: dfrB (SA40_1301).
* Dihydrofolate <=> Tetrahydrofolate. Tetrahydrofolate + NADP+ <=> Dihydrofolate + NADPH + H+ (R00939, EC 1.5.1.3). Catalysed by dihydrofolate reductase: dfrB.
* 5,10-Methylenetetrahydrofolate => 5-Methyltetrahydrofolate. 5-Methyltetrahydrofolate + NAD+ <=> 5,10-Methylenetetrahydrofolate + NADH + H+ (R07168, EC 1.5.1.54). Catalysed by methionine synthase / methylenetetrahydrofolate reductase (NADH): SA40_0313.
* 5,10-Methenyltetrahydrofolate => Folinic acid. Folinic acid <=> 5,10-Methenyltetrahydrofolate + H2O (R02300, EC 2.1.2.10). Catalysed by glycine cleavage system T protein (aminomethyltransferase): gcvT.
* Folinic acid => 5,10-Methenyltetrahydrofolate. ATP + Folinic acid + H+ <=> ADP + Orthophosphate + 5,10-Methenyltetrahydrofolate (R02301, EC 6.3.3.2). Catalysed by 5-formyltetrahydrofolate cyclo-ligase: SA40_1421.
* 5,10-Methenyltetrahydrofolate => Tetrahydrofolate. 5'-Phosphoribosylglycinamide + 5,10-Methenyltetrahydrofolate + H2O <=> 5'-Phosphoribosyl-N-formylglycinamide + Tetrahydrofolate (R04326, EC 2.1.2.2). Catalysed by phosphoribosylglycinamide formyltransferase 1: purN (SA40_0943).
* 10-Formyltetrahydrofolate <=> Tetrahydrofolate. 10-Formyltetrahydrofolate + 5'-Phosphoribosylglycinamide <=> Tetrahydrofolate + 5'-Phosphoribosyl-N-formylglycinamide (R04325, EC 2.1.2.2). Catalysed by phosphoribosylglycinamide formyltransferase 1: purN.
* 10-Formyltetrahydrofolate <=> Tetrahydrofolate. 10-Formyltetrahydrofolate + 1-(5'-Phosphoribosyl)-5-amino-4-imidazolecarboxamide <=> Tetrahydrofolate + 1-(5'-Phosphoribosyl)-5-formamido-4-imidazolecarboxamide (R04560, EC 2.1.2.3). Catalysed by phosphoribosylaminoimidazolecarboxamide formyltransferase / IMP cyclohydrolase: purH (SA40_0944).
* Folate => Tetrahydrofolate. Tetrahydrofolate + 2 NAD+ <=> Folate + 2 NADH + 2 H+ (R00937, EC 1.5.1.3). Catalysed by dihydrofolate reductase: dfrB.
* Folate => Tetrahydrofolate. Tetrahydrofolate + 2 NADP+ <=> Folate + 2 NADPH + 2 H+ (R00940, EC 1.5.1.3). Catalysed by dihydrofolate reductase: dfrB.
* Folate <=> Dihydrofolate. Dihydrofolate + NAD+ <=> Folate + NADH + H+ (R02235, EC 1.5.1.3). Catalysed by dihydrofolate reductase: dfrB.
* Folate <=> Dihydrofolate. Dihydrofolate + NADP+ <=> Folate + NADPH + H+ (R02236, EC 1.5.1.3). Catalysed by dihydrofolate reductase: dfrB.

Other genes on the map:
* SA40_1407: putative glycine cleavage system P-protein [K00282; EC 1.4.4.2]
* SA40_1406: putative glycine cleavage system P-protein [K00283; EC 1.4.4.2]
* pdhD (SA40_0967): dihydrolipoamide dehydrogenase [K00382; EC 1.8.1.4]
* bfmBC (SA40_1390): putative dihydrolipoamide dehydrogenase [K00382; EC 1.8.1.4]
* gcvH (SA40_0746): glycine cleavage system H protein [K02437]

Modules complete in this genome:
* Tetrahydrofolate biosynthesis, GTP => THF (M00126)
* C1-unit interconversion, prokaryotes (M00140)
* Betaine biosynthesis, choline => betaine (M00555)
* Glycine cleavage system (M00621)
